Model Exported from COBRA Toolbox (emilpaulitz/PCM): Shikimate Pathway
Organism: an organism or community that the file does not name
7 reactions and 19 genes.

- 5-Enolpyruvyl-shikimate-3-phosphate -> Orthophosphate + Chorismate in the chloroplast. 5-O-(1-Carboxyvinyl)-3-phosphoshikimate phosphate-lyase (chorismate-forming) (EC 4.2.3.5), encoded by LOC110877928 or LOC110913018.
- H2O, water + Phosphoenolpyruvate + Erythrose 4-phosphate <-> Orthophosphate + 3-Deoxy-D-arabino-heptulosonate-7-phosphate in the chloroplast. Phosphoenolpyruvate:D-erythrose-4-phosphate C-(1-carboxyvinyl)transferase (phosphate hydrolysing, 2-carboxy-2-oxoethyl-forming) (EC 2.5.1.54), encoded by LOC110883802 or LOC110915883 or LOC110919696 or LOC110941290 or LOC110942378 or lcl_NC_035434.2_prot_XP_022019653.1_1818 or lcl_NC_035436.2_prot_XP_022038602.1_1765 or lcl_NC_035436.2_prot_XP_035845482.1_1766 or lcl_NC_035437.2_prot_XP_022039826.1_4022 or lcl_NC_035442.2_prot_XP_021987144.1_86 or lcl_NC_035444.2_prot_XP_022009703.1_3255 or lcl_NC_035448.2_prot_XP_022016319.1_2578.
- 3-Deoxy-D-arabino-heptulosonate-7-phosphate -> Orthophosphate + 3-Dehydroquinate in the chloroplast. 2-Dehydro-3-deoxy-D-arabino-heptonate 7-phosphate phosphate-lyase (cyclyzing) (EC 4.2.3.4), encoded by LOC110900223 or lcl_NC_035445.2_prot_XP_022002821.1_4233.
- 3-Dehydroquinate <-> H2O, water + 3-Dehydroshikimate in the chloroplast. 3-dehydroquinate hydro-lyase (EC 4.2.1.10), no gene assigned.
- NADPH + H+, proton + 3-Dehydroshikimate -> NADP+ + Shikimate in the chloroplast. shikimate:NADP+ 3-oxidoreductase (EC 1.1.1.25, 1.1.1.282), no gene assigned.
- Adenosine 5-triphosphate + Shikimate -> Adenosine 5-diphosphate + H+, proton + Shikimate 3-phosphate in the chloroplast. SA kinase (EC 2.7.1.71), encoded by LOC110911488.
- Phosphoenolpyruvate + Shikimate 3-phosphate <-> Orthophosphate + 5-Enolpyruvyl-shikimate-3-phosphate in the chloroplast. phosphoenolpyruvate:3-phosphoshikimate 5-O-(1-carboxyvinyl)-transferase (EC 2.5.1.19), encoded by LOC110917211 or lcl_NC_035448.2_prot_XP_022017499.1_3562.

Genes: LOC110877928, LOC110913018, LOC110883802, LOC110915883, LOC110919696, LOC110941290, LOC110942378, lcl_NC_035434.2_prot_XP_022019653.1_1818, lcl_NC_035436.2_prot_XP_022038602.1_1765, lcl_NC_035436.2_prot_XP_035845482.1_1766, lcl_NC_035437.2_prot_XP_022039826.1_4022, lcl_NC_035442.2_prot_XP_021987144.1_86, lcl_NC_035444.2_prot_XP_022009703.1_3255, lcl_NC_035448.2_prot_XP_022016319.1_2578, LOC110900223, lcl_NC_035445.2_prot_XP_022002821.1_4233, LOC110917211, lcl_NC_035448.2_prot_XP_022017499.1_3562, LOC110911488